Path2Models BMID000000142686: Carbon fixation in photosynthetic organisms
Organism: Chlamydia trachomatis L2b/Ams5
17 reactions and 19 genes.
The model assigns no subsystems; reactions are grouped by the KEGG pathway of their KEGG reaction, so a group may be only a fragment of its pathway. Arrows are two-way because the pipeline did not curate directions.

1. ATP:3-phospho-D-glycerate 1-phosphotransferase, EC 2.7.2.3
   3-phosphonato-D-glyceroyl phosphate(4-) + ADP <-> 3-phospho-D-glycerate + ATP  (intracellular)
   Genes: L2BAMS5_00733 or MetaCyc_GJU4_733_MONOMER
   KEGG R01512

2. D-glyceraldehyde-3-phosphate:NADP+ oxidoreductase (phosphorylating), EC 1.2.1.13, 1.2.1.59
   H(+) + 3-phosphonato-D-glyceroyl phosphate(4-) + NADPH <-> NADP(+) + D-glyceraldehyde 3-phosphate + phosphate  (intracellular)
   Genes: L2BAMS5_00532 or MetaCyc_GJU4_536_MONOMER
   KEGG R01063

3. D-glyceraldehyde-3-phosphate:NAD+ oxidoreductase (phosphorylating), EC 1.2.1.12, 1.2.1.13, 1.2.1.59
   H(+) + NADH(2-) + 3-phosphonato-D-glyceroyl phosphate(4-) <-> D-glyceraldehyde 3-phosphate + NAD(+) + phosphate  (intracellular)
   Genes: L2BAMS5_00532
   KEGG R01061

4. D-glyceraldehyde-3-phosphate aldose-ketose-isomerase, EC 5.3.1.1
   glycerone phosphate <-> D-glyceraldehyde 3-phosphate  (intracellular)
   Genes: L2BAMS5_00338 or MetaCyc_GJU4_346_MONOMER
   KEGG R01015

5. Sedoheptulose-7-phosphate:D-glyceraldehyde-3-phosphate glycolaldehyde transferase, EC 2.2.1.1
   sedoheptulose 7-phosphate(2-) + D-glyceraldehyde 3-phosphate <-> D-xylulose 5-phosphate(2-) + D-ribose 5-phosphate  (intracellular)
   Genes: L2BAMS5_00798 or MetaCyc_GJU4_798_MONOMER
   KEGG R01641

6. D-ribose-5-phosphate aldose-ketose-isomerase, EC 5.3.1.20, 5.3.1.6
   D-ribulose 5-phosphate(2-) <-> D-ribose 5-phosphate  (intracellular)
   Genes: L2BAMS5_00217 or MetaCyc_GJU4_224_MONOMER
   KEGG R01056

7. D-Ribulose-5-phosphate 3-epimerase, EC 5.1.3.1
   D-xylulose 5-phosphate(2-) <-> D-ribulose 5-phosphate(2-)  (intracellular)
   Genes: L2BAMS5_00123 or MetaCyc_GJU4_125_MONOMER
   KEGG R01529

8. D-Fructose 6-phosphate:D-glyceraldehyde-3-phosphate glycolaldehyde transferase, EC 2.2.1.1
   D-xylulose 5-phosphate(2-) + D-erythrose 4-phosphate(2-) <-> D-glyceraldehyde 3-phosphate + beta-D-fructofuranose 6-phosphate(2-)  (intracellular)
   Genes: L2BAMS5_00798 or MetaCyc_GJU4_798_MONOMER
   KEGG R01067, R01830

9. D-fructose-1,6-bisphosphate D-glyceraldehyde-3-phosphate-lyase (glycerone-phosphate-forming), EC 4.1.2.13
   D-fructofuranose 1,6-bisphosphate(4-) <-> D-glyceraldehyde 3-phosphate + glycerone phosphate  (intracellular)
   Genes: MetaCyc_GJU4_226_MONOMER
   KEGG R01068, R01070

10. D-Fructose-1,6-bisphosphate 1-phosphohydrolase, EC 3.1.3.11
   H2O + D-fructofuranose 1,6-bisphosphate(4-) <-> beta-D-fructofuranose 6-phosphate(2-) + phosphate  (intracellular)
   Genes: L2BAMS5_00207
   KEGG R00762, R04780

11. (S)-malate:NAD+ oxidoreductase, EC 1.1.1.299, 1.1.1.37, 1.1.1.38
   H(+) + NADH(2-) + oxaloacetate <-> NAD(+) + (S)-malate  (intracellular)
   Genes: L2BAMS5_00390
   KEGG R00342

12. (S)-malate:NADP+ oxidoreductase, EC 1.1.1.299, 1.1.1.82
   H(+) + oxaloacetate + NADPH <-> NADP(+) + (S)-malate  (intracellular)
   Genes: L2BAMS5_00390 or MetaCyc_GJU4_397_MONOMER
   KEGG R00343

13. (S)-malate:NAD+ oxidoreductase (decarboxylating), EC 1.1.1.38, 1.1.1.39, 1.1.1.40, 4.1.1.3
   NAD(+) + (S)-malate <-> NADH(2-) + CO(2) + pyruvate  (intracellular)
   Genes: MetaCyc_GJU4_397_MONOMER
   KEGG R00214

14. ATP:oxaloacetate carboxy-lyase (transphosphorylating;phosphoenolpyruvate-forming), EC 4.1.1.49
   CO(2) + ADP + phosphoenolpyruvate <-> ATP + oxaloacetate  (intracellular)
   Genes: L2BAMS5_00751 or MetaCyc_GJU4_751_MONOMER
   KEGG R00341

15. phosphate:oxaloacetate carboxy-lyase (adding phosphate;phosphoenolpyruvate-forming), EC 4.1.1.31
   H(+) + oxaloacetate + phosphate <-> CO(2) + H2O + phosphoenolpyruvate  (intracellular)
   Genes: L2BAMS5_00751
   KEGG R00345

16. (S)-Malate:NADP+ oxidoreductase(oxaloacetate-decarboxylating), EC 1.1.1.38, 1.1.1.39, 1.1.1.40, 4.1.1.3
   CO(2) + pyruvate + NADPH <-> NADP(+) + (S)-malate  (intracellular)
   Genes: MetaCyc_GJU4_397_MONOMER
   KEGG R00216

17. L-Aspartate:2-oxoglutarate aminotransferase, EC 2.6.1.1
   oxaloacetate + L-glutamate <-> 2-oxoglutarate + L-aspartate(1-)  (intracellular)
   Genes: MetaCyc_GJU4_672_MONOMER
   KEGG R00355